Path2Models BMID000000140456: Fatty acid biosynthesis
Organism: Streptococcus pneumoniae (strain JJA)
47 reactions and 12 genes.
The model assigns no subsystems; reactions are grouped by the KEGG pathway of their KEGG reaction, so a group may be only a fragment of its pathway. Arrows are two-way because the pipeline did not curate directions.

reaction | equation | compartment | EC | gene rule | PMID
Hexadecanoyl-[acyl-carrier protein]:malonyl-CoA C-acyltransferase(decarboxylating, oxoacyl- and enoyl-reducing) | H(+) + NADH(2-) + trans-Hexadec-2-enoyl-[acp] <=> NAD(+) + palmitoyl-[acyl-carrier protein] | intracellular | 1.3.1.9, 2.3.1.86 | SPJ_0405 | -
R07762 | CO(2) + 3-Oxostearoyl-[acp] + holo-[acyl-carrier protein] <=> carboxyacetyl-[acyl-carrier protein] + palmitoyl-[acyl-carrier protein] | intracellular | 2.3.1.179, 2.3.1.199, 2.3.1.41 | SPJ_0408 | -
Oleoyl-[acyl-carrier protein] hydrolase | H2O + palmitoyl-[acyl-carrier protein] <=> H(+) + palmitate + holo-[acyl-carrier protein] | intracellular | 2.3.1.85, 3.1.2.14 | SPJ_1307 | -
R08163 | stearate + holo-[acyl-carrier protein] <=> Octadecanoyl-[acyl-carrier protein] + H2O | intracellular | 3.1.2.14 | SPJ_1307 | -
R07765 | H(+) + NADH(2-) + (2E)-Octadecenoyl-[acp] <=> Octadecanoyl-[acyl-carrier protein] + NAD(+) | intracellular | 1.3.1.93 | SPJ_0405 | -
Tetradecanoyl-[acyl-carrier protein]:malonyl-CoA C-acyltransferase(decarboxylating, oxoacyl- and enoyl-reducing) | H(+) + NADH(2-) + trans-Tetradec-2-enoyl-[acp] <=> myristoyl-[acyl-carrier protein] + NAD(+) | intracellular | 1.3.1.9, 2.3.1.86 | SPJ_0405 | -
R08159 | H2O + myristoyl-[acyl-carrier protein] <=> H(+) + myristate + holo-[acyl-carrier protein] | intracellular | 3.1.2.14 | SPJ_1307 | -
Oleoyl-[acyl-carrier-protein] hydrolase | oleate + holo-[acyl-carrier protein] <=> Oleoyl-[acyl-carrier protein] + H2O | intracellular | 3.1.2.14 | SPJ_1307 | -
Dodecanoyl-[acyl-carrier-protein] hydrolase | H2O + a dodecanoyl-[acp] <=> H(+) + laurate + holo-[acyl-carrier protein] | intracellular | 3.1.2.14, 3.1.2.21 | SPJ_1307 | -
acetyl-CoA:[acyl-carrier-protein] S-acetyltransferase | CoA + acetyl-[acyl-carrier protein] <=> acetyl-CoA(4-) + holo-[acyl-carrier protein] | intracellular | 2.3.1.179, 2.3.1.180, 2.3.1.38, 2.3.1.41, 2.3.1.85, 2.3.1.86 | SPJ_0403 | -
Acyl-[acyl-carrier-protein]:malonyl-[acyl-carrier-protein] C-acyltransferase (decarboxylating) | acetyl-[acyl-carrier protein] + carboxyacetyl-[acyl-carrier protein] <=> acetoacetyl-[acyl-carrier protein] + CO(2) + holo-[acyl-carrier protein] | intracellular | 2.3.1.179, 2.3.1.180, 2.3.1.41, 2.3.1.85, 2.3.1.86 | SPJ_0403 or SPJ_0408 | -
Tetradecanoyl-[acyl-carrier protein]:malonyl-[acyl-carrier-protein] C-acyltransferase (decarboxylating) | CO(2) + 3-oxopalmitoyl-[acyl-carrier protein] + holo-[acyl-carrier protein] <=> carboxyacetyl-[acyl-carrier protein] + myristoyl-[acyl-carrier protein] | intracellular | 2.3.1.179, 2.3.1.180, 2.3.1.41, 2.3.1.85, 2.3.1.86 | SPJ_0408 | -
dodecanoyl-[acyl-carrier-protein]:malonyl-[acyl-carrier-protein] C-acyltransferase (decarboxylating) | CO(2) + 3-Oxotetradecanoyl-[acp] + holo-[acyl-carrier protein] <=> carboxyacetyl-[acyl-carrier protein] + a dodecanoyl-[acp] | intracellular | 2.3.1.179, 2.3.1.180, 2.3.1.41, 2.3.1.85, 2.3.1.86 | SPJ_0408 | -
Dodecanoyl-[acyl-carrier protein]:malonyl-CoA C-acyltransferase(decarboxylating, oxoacyl- and enoyl-reducing) | H(+) + NADH(2-) + trans-Dodec-2-enoyl-[acp] <=> a dodecanoyl-[acp] + NAD(+) | intracellular | 1.3.1.9, 2.3.1.86 | SPJ_0405 | -
Dodecanoyl-[acyl-carrier protein]: malonyl-CoA C-acyltransferase(decarboxylating, oxoacyl- and enoyl-reducing and thioester-hydrolysing) | H(+) + trans-Dodec-2-enoyl-[acp] + NADPH <=> NADP(+) + a dodecanoyl-[acp] | intracellular | 1.3.1.10, 2.3.1.85 | SPJ_0405 | -
R07763 | H(+) + 3-Oxostearoyl-[acp] + NADPH <=> 3-Hydroxyoctadecanoyl-[acp] + NADP(+) | intracellular | 1.1.1.100 | SPJ_0407 or SPJ_0737 | -
R07764 | H2O + (2E)-Octadecenoyl-[acp] <=> 3-Hydroxyoctadecanoyl-[acp] | intracellular | 4.2.1.134 | SPJ_0410 | -
(3R)-3-Hydroxypalmitoyl-[acyl-carrier-protein]:NADP+ oxidoreductase | H(+) + 3-oxopalmitoyl-[acyl-carrier protein] + NADPH <=> (3R)-3-Hydroxypalmitoyl-[acyl-carrier protein] + NADP(+) | intracellular | 1.1.1.100, 2.3.1.85, 2.3.1.86 | SPJ_0407 or SPJ_0737 | -
(3R)-3-Hydroxypalmitoyl-[acyl-carrier-protein] hydro-lyase | H2O + trans-Hexadec-2-enoyl-[acp] <=> (3R)-3-Hydroxypalmitoyl-[acyl-carrier protein] | intracellular | 2.3.1.85, 2.3.1.86, 4.2.1.59, 4.2.1.61 | SPJ_0410 | -
(3R)-3-Hydroxytetradecanoyl-[acyl-carrier-protein]:NADP+ oxidoreductase | H(+) + 3-Oxotetradecanoyl-[acp] + NADPH <=> (3R)-3-Hydroxytetradecanoyl-[acyl-carrier protein] + NADP(+) | intracellular | 1.1.1.100, 2.3.1.85, 2.3.1.86 | SPJ_0407 or SPJ_0737 | -
(3R)-3-Hydroxypalmitoyl-[acyl-carrier-protein] hydro-lyase | H2O + trans-Tetradec-2-enoyl-[acp] <=> (3R)-3-Hydroxytetradecanoyl-[acyl-carrier protein] | intracellular | 2.3.1.85, 2.3.1.86, 4.2.1.59, 4.2.1.61 | SPJ_0410 | -
(3R)-3-Hydroxydodecanoyl-[acyl-carrier-protein]:NADP+ oxidoreductase | H(+) + 3-Oxododecanoyl-[acp] + NADPH <=> (R)-3-Hydroxydodecanoyl-[acp] + NADP(+) | intracellular | 1.1.1.100, 2.3.1.85, 2.3.1.86 | SPJ_0407 or SPJ_0737 | -
(3R)-3-Hydroxybutanoyl-[acyl-carrier-protein] hydro-lyase | H2O + trans-Dodec-2-enoyl-[acp] <=> (R)-3-Hydroxydodecanoyl-[acp] | intracellular | 2.3.1.85, 2.3.1.86, 4.2.1.58, 4.2.1.59, 4.2.1.60, 4.2.1.61 | SPJ_0410 | -
(3R)-3-Hydroxydecanoyl-[acyl-carrier-protein]:NADP+ oxidoreductase | H(+) + 3-Oxodecanoyl-[acp] + NADPH <=> (3R)-3-Hydroxydecanoyl-[acyl-carrier protein] + NADP(+) | intracellular | 1.1.1.100, 2.3.1.85, 2.3.1.86 | SPJ_0407 or SPJ_0737 | -
(3R)-3-Hydroxybutanoyl-[acyl-carrier-protein] hydro-lyase | H2O + trans-Dec-2-enoyl-[acp] <=> (3R)-3-Hydroxydecanoyl-[acyl-carrier protein] | intracellular | 2.3.1.85, 2.3.1.86, 4.2.1.58, 4.2.1.59, 4.2.1.60, 4.2.1.61 | SPJ_0410 | -
(3R)-3-Hydroxyoctanoyl-[acyl-carrier-protein]:NADP+ oxidoreductase | H(+) + 3-Oxooctanoyl-[acp] + NADPH <=> (3R)-3-Hydroxyoctanoyl-[acyl-carrier protein] + NADP(+) | intracellular | 1.1.1.100, 2.3.1.85, 2.3.1.86 | SPJ_0407 or SPJ_0737 | -
(3R)-3-Hydroxybutanoyl-[acyl-carrier-protein] hydro-lyase | H2O + trans-Oct-2-enoyl-[acp] <=> (3R)-3-Hydroxyoctanoyl-[acyl-carrier protein] | intracellular | 2.3.1.85, 2.3.1.86, 4.2.1.58, 4.2.1.59, 4.2.1.61 | SPJ_0410 | -
(3R)-3-Hydroxyhexanoyl-[acyl-carrier-protein]:NADP+ oxidoreductase | H(+) + 3-Oxohexanoyl-[acp] + NADPH <=> (R)-3-Hydroxyhexanoyl-[acp] + NADP(+) | intracellular | 1.1.1.100, 2.3.1.85, 2.3.1.86 | SPJ_0407 or SPJ_0737 | -
(3R)-3-Hydroxybutanoyl-[acyl-carrier-protein] hydro-lyase | H2O + trans-Hex-2-enoyl-[acp] <=> (R)-3-Hydroxyhexanoyl-[acp] | intracellular | 2.3.1.85, 2.3.1.86, 4.2.1.58, 4.2.1.59 | SPJ_0410 | -
(3R)-3-Hydroxybutanoyl-[acyl-carrier protein]:NADP+ oxidoreductase | H(+) + acetoacetyl-[acyl-carrier protein] + NADPH <=> NADP(+) + (3R)-3-Hydroxybutanoyl-[acyl-carrier protein] | intracellular | 1.1.1.100, 2.3.1.85, 2.3.1.86 | SPJ_0407 or SPJ_0737 | -
(3R)-3-Hydroxybutanoyl-[acyl-carrier-protein] hydro-lyase | H2O + But-2-enoyl-[acyl-carrier protein] <=> (3R)-3-Hydroxybutanoyl-[acyl-carrier protein] | intracellular | 4.2.1.58, 4.2.1.59 | SPJ_0410 | -
Hexadecanoyl-[acyl-carrier protein:malonyl-CoA C-acyltransferase(decarboxylating, oxoacyl- and enoyl-reducing and thioester-hydrolysing) | H(+) + trans-Hexadec-2-enoyl-[acp] + NADPH <=> NADP(+) + palmitoyl-[acyl-carrier protein] | intracellular | 1.3.1.10, 2.3.1.85 | SPJ_0405 | -
Tetradecanoyl-[acyl-carrier protein]:malonyl-CoA C-acyltransferase(decarboxylating, oxoacyl- and enoyl-reducing and thioester-hydrolysing) | H(+) + trans-Tetradec-2-enoyl-[acp] + NADPH <=> NADP(+) + myristoyl-[acyl-carrier protein] | intracellular | 1.3.1.10, 2.3.1.85 | SPJ_0405 | -
Decanoyl-[acyl-carrier protein]:malonyl-CoA C-acyltransferase(decarboxylating, oxoacyl- and enoyl-reducing and thioester-hydrolysing) | H(+) + trans-Dec-2-enoyl-[acp] + NADPH <=> decanoyl-[acyl-carrier protein] + NADP(+) | intracellular | 1.3.1.10, 2.3.1.85 | SPJ_0405 | -
Decanoyl-[acyl-carrier protein]:malonyl-CoA C-acyltransferase(decarboxylating, oxoacyl- and enoyl-reducing) | H(+) + NADH(2-) + trans-Dec-2-enoyl-[acp] <=> decanoyl-[acyl-carrier protein] + NAD(+) | intracellular | 1.3.1.9, 2.3.1.86 | SPJ_0405 | -
Decanoyl-[acyl-carrier protein]:malonyl-[acyl-carrier-protein] C-acyltransferase (decarboxylating) | CO(2) + 3-Oxododecanoyl-[acp] + holo-[acyl-carrier protein] <=> decanoyl-[acyl-carrier protein] + carboxyacetyl-[acyl-carrier protein] | intracellular | 2.3.1.179, 2.3.1.180, 2.3.1.41, 2.3.1.85, 2.3.1.86 | SPJ_0408 | -
Octanoyl-[acyl-carrier protein]:malonyl-[acyl-carrier-protein] C-acyltransferase (decarboxylating) | CO(2) + 3-Oxodecanoyl-[acp] + holo-[acyl-carrier protein] <=> carboxyacetyl-[acyl-carrier protein] + octanoyl-[acyl-carrier protein] | intracellular | 2.3.1.179, 2.3.1.180, 2.3.1.41, 2.3.1.85, 2.3.1.86 | SPJ_0408 | -
hexanoyl-[acyl-carrier protein]:malonyl-[acyl-carrier-protein] C-acyltransferase (decarboxylating) | CO(2) + 3-Oxooctanoyl-[acp] + holo-[acyl-carrier protein] <=> carboxyacetyl-[acyl-carrier protein] + Hexanoyl-[acp] | intracellular | 2.3.1.179, 2.3.1.180, 2.3.1.41, 2.3.1.85, 2.3.1.86 | SPJ_0408 | -
Hexanoyl-[acyl-carrier protein]:malonyl-CoA C-acyltransferase(decarboxylating, oxoacyl- and enoyl-reducing) | H(+) + NADH(2-) + trans-Hex-2-enoyl-[acp] <=> Hexanoyl-[acp] + NAD(+) | intracellular | 1.3.1.9, 2.3.1.86 | SPJ_0405 | -
Hexanoyl-[acyl-carrier protein]:oxoacyl- and enoyl-reducing and thioester-hydrolysing) | H(+) + trans-Hex-2-enoyl-[acp] + NADPH <=> Hexanoyl-[acp] + NADP(+) | intracellular | 1.3.1.10, 2.3.1.85 | SPJ_0405 | -
Octanoyl-[acyl-carrier protein]:malonyl-CoA C-acyltransferase(decarboxylating, oxoacyl- and enoyl-reducing and thioester-hydrolysing) | H(+) + trans-Oct-2-enoyl-[acp] + NADPH <=> NADP(+) + octanoyl-[acyl-carrier protein] | intracellular | 1.3.1.10, 2.3.1.85 | SPJ_0405 | -
Butyryl-[acyl-carrier protein]:malonyl-CoA C-acyltransferase(decarboxylating, oxoacyl- and enoyl-reducing and thioester-hydrolysing) | H(+) + But-2-enoyl-[acyl-carrier protein] + NADPH <=> Butyryl-[acp] + NADP(+) | intracellular | 1.3.1.10 | SPJ_0405 | -
Butyryl-[acyl-carrier protein]:malonyl-CoA C-acyltransferase(decarboxylating, oxoacyl- and enoyl-reducing) | H(+) + NADH(2-) + But-2-enoyl-[acyl-carrier protein] <=> Butyryl-[acp] + NAD(+) | intracellular | 1.3.1.9, 2.3.1.86 | SPJ_0405 | -
butyryl-[acyl-carrier protein]:malonyl-[acyl-carrier-protein] C-acyltransferase (decarboxylating) | CO(2) + 3-Oxohexanoyl-[acp] + holo-[acyl-carrier protein] <=> carboxyacetyl-[acyl-carrier protein] + Butyryl-[acp] | intracellular | 2.3.1.179, 2.3.1.180, 2.3.1.41, 2.3.1.85, 2.3.1.86 | SPJ_0408 | -
Malonyl-CoA:[acyl-carrier-protein] S-malonyltransferase | CoA + carboxyacetyl-[acyl-carrier protein] <=> malonyl-CoA(5-) + holo-[acyl-carrier protein] | intracellular | 2.3.1.0, 2.3.1.39, 2.3.1.85, 2.3.1.86 | SPJ_0406 | -
Acetyl-CoA:carbon-dioxide ligase (ADP-forming) | H(+) + malonyl-CoA(5-) + ADP + phosphate <=> acetyl-CoA(4-) + ATP + bicarbonate | intracellular | 6.4.1.2 | SPJ_0409 or SPJ_0411 or SPJ_0412 or SPJ_0413 | -
Octanoyl-[acyl-carrier protein]:malonyl-CoA C-acyltransferase(decarboxylating, oxoacyl- and enoyl-reducing) | H(+) + NADH(2-) + trans-Oct-2-enoyl-[acp] <=> NAD(+) + octanoyl-[acyl-carrier protein] | intracellular | 1.3.1.9, 2.3.1.86 | SPJ_0405 | -